One subsystem of Lactobacillus salivarius strain JCM 1044 (Tjmoutinho/Lactobacillus), a genome-scale metabolic model of Ligilactobacillus salivarius: 8 reactions and 8 genes.
The model file names no subsystems; reactions are grouped by the subsystem or pathway that their identifiers have in BiGG, VMH, KEGG or MetaCyc, so a group may be only a fragment of its pathway.

reaction | equation | compartment | EC | gene rule | PMID
D-sorbitol-6-phosphate:NAD 2-oxidoreductase | NAD + Sorbitol 6-phosphate <-> NADH + H+ + D-fructose-6-phosphate | cytosol | 1.1.1.140 | 1624__SBML_DOT5SBML_DOT__peg_._1208 or 1624__SBML_DOT5SBML_DOT__peg_._1208 | -
ATP:6-deoxy-L-galactose 1-phosphotransferase | ATP + L-Fucose <-> ADP + H+ + L-Fucose 1-phosphate | cytosol | 2.7.1.52 | 1624__SBML_DOT5SBML_DOT__peg_._1388 | -
ATP:D-fructose 1-phosphotransferase | ATP + D-Fructose <-> ADP + H+ + D-fructose-1-phosphate | cytosol | 2.7.1.3 | 1624__SBML_DOT5SBML_DOT__peg_._853 | -
ATP:D-fructose-1-phosphate 6-phosphotransferase | ATP + D-fructose-1-phosphate <-> ADP + H+ + D-fructose-1,6-bisphosphate | cytosol | 2.7.1.56 | 1624__SBML_DOT5SBML_DOT__peg_._1388 or 1624__SBML_DOT5SBML_DOT__peg_._1538 | -
D-Fructose 1-phosphate D-glyceraldehyde-3-phosphate-lyase | D-fructose-1-phosphate <-> Glycerone-phosphate + D-Glyceraldehyde | cytosol | 4.1.2.13 | 1624__SBML_DOT5SBML_DOT__peg_._1073 | -
L-Rhamnulose-1-phosphate lactaldehyde-lyase | L-Rhamnulose 1-phosphate <-> Glycerone-phosphate + L-Lactaldehyde | cytosol | 4.1.2.19 | 1624__SBML_DOT5SBML_DOT__peg_._819 | -
ATP:D-glyceraldehyde 3-phosphotransferase | ATP + D-Glyceraldehyde <-> ADP + H+ + Glyceraldehyde3-phosphate | cytosol | 2.7.1.28 | 1624__SBML_DOT5SBML_DOT__peg_._1020 | -
D-Mannose 6-phosphate 1,6-phosphomutase | D-mannose-6-phosphate <-> D-Mannose1-phosphate | cytosol | 5.4.2.8 | 1624__SBML_DOT5SBML_DOT__peg_._525 | -

Genes: 1624__SBML_DOT5SBML_DOT__peg_._1020, 1624__SBML_DOT5SBML_DOT__peg_._1388, 1624__SBML_DOT5SBML_DOT__peg_._1538, 1624__SBML_DOT5SBML_DOT__peg_._1208, 1624__SBML_DOT5SBML_DOT__peg_._853, 1624__SBML_DOT5SBML_DOT__peg_._1073, 1624__SBML_DOT5SBML_DOT__peg_._819, 1624__SBML_DOT5SBML_DOT__peg_._525

Subsystem: Fructose and mannose metabolism